Ascorbate and aldarate metabolism in Acidaminococcus fermentans (strain ATCC 25085 / DSM 20731 / VR4)
Subsystem of Path2Models BMID000000141191, a genome-scale metabolic model of Acidaminococcus fermentans (strain ATCC 25085 / DSM 20731 / VR4). It holds 5 reactions and 8 genes.
The model assigns no subsystems; reactions are grouped by the KEGG pathway of their KEGG reaction, so a group may be only a fragment of its pathway. Arrows are two-way because the pipeline did not curate directions.

- H2O + UDP-D-glucose(2-) + 2 NAD(+) <=> 3 H(+) + 2 NADH(2-) + UDP-alpha-D-glucuronate(3-) in the intracellular. UDP-glucose:NAD+ 6-oxidoreductase (EC 1.1.1.22), encoded by ACFER_RS02635 [Acfer_0499] or ACFER_RS03000 [Acfer_0569] or MetaCyc_GHUL_527_MONOMER. KEGG R00286.
- H2O + 5-dehydro-4-deoxy-D-glucarate(2-) <=> D-glucarate in the intracellular. D-Glucarate hydro-lyase (EC 4.2.1.40), encoded by ACFER_RS00400 [Acfer_0071] or MetaCyc_GHUL_78_MONOMER. KEGG R02752.
- H2O + 2-dehydro-3-deoxy-D-glucarate(2-) <=> D-glucarate in the intracellular. D-glucarate hydro-lyase (EC 4.2.1.40), encoded by ACFER_RS00400 [Acfer_0071]. KEGG R08056.
- H2O + 5-dehydro-4-deoxy-D-glucarate(2-) <=> D-galactarate in the intracellular. galactarate hydro-lyase (5-dehydro-4-deoxy-D-glucarate-forming) (EC 4.2.1.42), encoded by garD [Acfer_0082] or MetaCyc_GHUL_89_MONOMER. KEGG R05608.
- H2O + L-gulono-1,4-lactone <=> H(+) + L-gulonate in the intracellular. L-Gulono-1,4-lactone lactonohydrolase (EC 3.1.1.17, 3.1.1.25), encoded by MetaCyc_GHUL_2049_MONOMER. KEGG R02933.